Alanine, aspartate and glutamate metabolism in Mesorhizobium sp. LSHC432A00
Subsystem of 1287303.0 (lanl/friendlyNets), a genome-scale metabolic model of Mesorhizobium sp. LSHC432A00. It holds 15 reactions and 36 genes.
The model file names no subsystems; reactions are grouped by the subsystem or pathway that their identifiers have in BiGG, VMH, KEGG or MetaCyc, so a group may be only a fragment of its pathway.

reaction | equation | compartment | EC | gene rule | PMID
Carbon-dioxide:ammonia ligase (ADP-forming,carbamate-phosphorylating) | H2O + 2 ATP + CO2 + NH3 => Carbamoylphosphate + 2 ADP + Phosphate + 3 H+ | cytosol | 6.3.4.16, 6.3.4.16- | ESX39831.1 | -
L-Alanine:NAD+ oxidoreductase (deaminating) | H2O + NAD + L-Alanine <=> NADH + NH3 + Pyruvate + H+ | cytosol | 1.4.1.1 | ESX33178.1 | -
L-Citrulline:L-aspartate ligase (AMP-forming) | Citrulline + ATP + L-Aspartate => PPi + AMP + 2 H+ + L-Argininosuccinate | cytosol | 6.3.4.5 | ESX34157.1 | -
2-(Nomega-L-arginino)succinate arginine-lyase (fumarate-forming) | L-Argininosuccinate <=> L-Arginine + Fumarate | cytosol | 4.3.2.1 | ESX39728.1 | -
(S)-1-pyrroline-5-carboxylate:NADP+ oxidoreductase | 2 H2O + NADP + 1-Pyrroline-5-carboxylate <=> NADPH + L-Glutamate + H+ | cytosol | 1.5.1.12 | ESX35295.1 | -
L-glutamine:D-fructose-6-phosphate isomerase (deaminating) | L-Glutamine + D-fructose-6-phosphate <=> L-Glutamate + D-Glucosamine phosphate | cytosol | 2.6.1.16 | ESX33015.1 | -
L-Glutamate:NAD+ oxidoreductase (deaminating) | H2O + NAD + L-Glutamate <=> NADH + NH3 + 2-Oxoglutarate + H+ | cytosol | 1.4.1.2, 1.4.1.3, 1.4.1.4 | ESX34330.1 | -
4-Aminobutanoate:2-oxoglutarate aminotransferase | GABA + 2-Oxoglutarate <=> L-Glutamate + 4-Oxobutanoate | cytosol | 2.6.1.19 | ESX37401.1 | -
L-Glutamate:ammonia ligase (ADP-forming) | ATP + NH3 + L-Glutamate => ADP + Phosphate + L-Glutamine + H+ | cytosol | 6.3.1.2 | ESX37583.1 or ESX34731.1 or ESX33163.1 or ESX33164.1 | -
L-aspartate:L-glutamine amido-ligase (AMP-forming) | L-Glutamine + H2O + ATP + L-Aspartate => L-Asparagine + PPi + AMP + L-Glutamate + 2 H+ | cytosol | 6.3.5.4 | ESX40041.1 or ESX37253.1 or ESX38921.1 or ESX38914.1 or ESX39188.1 or ESX39201.1 | -
L-Glutamate:NADP+ oxidoreductase (deaminating) | H2O + NADP + L-Glutamate <=> NADPH + NH3 + 2-Oxoglutarate + H+ | cytosol | 1.4.1.3, 1.4.1.4 | ESX39312.1 or ESX34730.1 or ESX39313.1 | -
L-Aspartate:2-oxoglutarate aminotransferase | 2-Oxoglutarate + L-Aspartate <=> L-Glutamate + Oxaloacetate | cytosol | 2.6.1.1 | ESX39751.1 or ESX36250.1 or ESX33213.1 or ESX38674.1 or ESX35151.1 or ESX34907.1 or ESX39004.1 or ESX37360.1 or ESX30954.1 | -
L-Glutamate:NADP+ oxidoreductase (transaminating) | NADP + 2 L-Glutamate <=> NADPH + 2-Oxoglutarate + L-Glutamine + H+ | cytosol | 1.4.1.13 | ESX39312.1 and (ESX34730.1 or ESX39313.1) | -
L-Glutamine amidohydrolase | H2O + L-Glutamine => NH3 + L-Glutamate | cytosol | 3.5.1.2, 3.5.1.38, 6.3.5.4 | ESX38990.1 or ESX38973.1 or ESX33031.1 or ESX33093.1 | -
Succinate-semialdehyde:NADP+ oxidoreductase | 4-Oxobutanoate + H2O + NADP => Succinate + NADPH + 2 H+ | cytosol | 1.2.1.16, 1.2.1.79 | ESX35301.1 or ESX34938.1 | -